Biosynthesis of secondary metabolites - Clostridium saccharobutylicum (part 2 of 2)
KEGG pathway csb01110
Organism: Clostridium saccharobutylicum (Prokaryotes > Bacteria > Clostridia > Clostridium)
Projected from a reference pathway through KEGG orthologs, so not all of it need apply to this organism.

Further reactions
  Malonyl-CoA <=> Dodecanoyl-[acyl-carrier protein]. Malonyl-CoA + Acetyl-CoA <=> Dodecanoyl-[acyl-carrier protein] (R11671). Catalysed by 3-oxoacyl-[acyl-carrier protein] reductase: fabG2 (CLSA_c13120), fabG3 (CLSA_c27920), fabG4 (CLSA_c34240); [acyl-carrier-protein] S-malonyltransferase: fabD.
  L-Aspartate <=> Oxaloacetate. L-Aspartate + 2-Oxoglutarate <=> Oxaloacetate + L-Glutamate (R00355, EC 2.6.1.1). Catalysed by aspartate aminotransferase: aspB; aspartate aminotransferase: yhdR.
  Oxaloacetate <=> Phosphoenolpyruvate. ATP + Oxaloacetate <=> ADP + Phosphoenolpyruvate + CO2 (R00341, EC 4.1.1.49). Catalysed by phosphoenolpyruvate carboxykinase (ATP): pckA (CLSA_c34800).
  Glycerone phosphate <=> sn-Glycerol 1-phosphate. sn-Glycerol 1-phosphate + NAD+ <=> Glycerone phosphate + NADH + H+ (R05679, EC 1.1.1.261). Catalysed by glycerol-1-phosphate dehydrogenase [NAD(P)+]: egsA1 (CLSA_c14810), egsA2 (CLSA_c18080).
  Glycerone phosphate <=> sn-Glycerol 1-phosphate. sn-Glycerol 1-phosphate + NADP+ <=> Glycerone phosphate + NADPH + H+ (R05680, EC 1.1.1.261). Catalysed by glycerol-1-phosphate dehydrogenase [NAD(P)+]: egsA1, egsA2.
  Pyruvate <=> Phosphoenolpyruvate. ATP + Pyruvate <=> ADP + Phosphoenolpyruvate (R00200, EC 2.7.1.40). Catalysed by pyruvate kinase: pykF (CLSA_c06060), ttuE (CLSA_c30600), pyk (CLSA_c42900).
  Pyruvate <=> Acetyl-CoA. 2 Reduced ferredoxin + Acetyl-CoA + CO2 + 2 H+ <=> 2 Oxidized ferredoxin + Pyruvate + CoA (R01196, EC 1.2.7.1). Catalysed by pyruvate-ferredoxin/flavodoxin oxidoreductase: nifJ1 (CLSA_c22210), nifJ2 (CLSA_c39900).
  Dopamine <=> 3,4-Dihydroxyphenylacetaldehyde. Dopamine + H2O + Oxygen <=> 3,4-Dihydroxyphenylacetaldehyde + Ammonia + Hydrogen peroxide (R04300, EC 1.4.3.4). Catalysed by monoamine oxidase: yobN (CLSA_c41800).
  L-Tyrosine <=> 3-(4-Hydroxyphenyl)pyruvate. L-Tyrosine + 2-Oxoglutarate <=> 3-(4-Hydroxyphenyl)pyruvate + L-Glutamate (R00734, EC 2.6.1.1, 2.6.1.9). Catalysed by aspartate aminotransferase: aspB; histidinol-phosphate aminotransferase: hisC1, hisC2; aspartate aminotransferase: yhdR.
  Dimethylallyl diphosphate <=> tRNA containing 6-isopentenyladenosine. Dimethylallyl diphosphate + tRNA adenine <=> Diphosphate + tRNA containing 6-isopentenyladenosine (R01122, EC 2.5.1.75). Catalysed by tRNA dimethylallyltransferase: miaA (CLSA_c22490).
  Dimethylallyl diphosphate <=> 1-Hydroxy-2-methyl-2-butenyl 4-diphosphate. Dimethylallyl diphosphate + 2 Oxidized ferredoxin + H2O <=> 1-Hydroxy-2-methyl-2-butenyl 4-diphosphate + 2 Reduced ferredoxin + 2 H+ (R08210, EC 1.17.7.4). Catalysed by 4-hydroxy-3-methylbut-2-en-1-yl diphosphate reductase: ispH2.
  Menaquinone <=> Menaquinol. Menaquinone + H+ + NADH <=> Menaquinol + NAD+ (R02964, EC 1.6.5.2). Catalysed by NAD(P)H dehydrogenase (quinone): CLSA_c33590; NAD(P)H dehydrogenase (quinone): floX (CLSA_c08550).
  Isochorismate <=> Salicylate. Isochorismate <=> Salicylate + Pyruvate (R06602, EC 4.2.99.21). Catalysed by salicylate synthetase: CLSA_c16880.
  Phylloquinol <=> Phylloquinone. Phylloquinone + NADH + H+ <=> Phylloquinol + NAD+ (R03816, EC 1.6.5.2). Catalysed by NAD(P)H dehydrogenase (quinone): CLSA_c33590; NAD(P)H dehydrogenase (quinone): floX.
  L-Glutamate <=> 2-Oxoglutarate. 2 L-Glutamate + NADP+ <=> L-Glutamine + 2-Oxoglutarate + NADPH + H+ (R00114, EC 1.4.1.13). Catalysed by glutamate synthase (NADPH) large chain: gltB1 (CLSA_c11630); glutamate synthase (NADPH) small chain: CLSA_c08810, gltB2 (CLSA_c11640), sudA (CLSA_c16160), CLSA_c17720, CLSA_c34790, CLSA_c40740.
  L-Glutamate <=> L-Glutamyl 5-phosphate. ATP + L-Glutamate <=> ADP + L-Glutamyl 5-phosphate (R00239, EC 2.7.2.11). Catalysed by glutamate 5-kinase: proB (CLSA_c00390).
  L-Glutamate <=> N-Acetyl-L-glutamate. Acetyl-CoA + L-Glutamate <=> CoA + N-Acetyl-L-glutamate (R00259, EC 2.3.1.1). Catalysed by glutamate N-acetyltransferase / amino-acid N-acetyltransferase: argJ (CLSA_c07170); N-acetylglutamate synthase: CLSA_c16040.
  N-Acetyl-L-glutamate <=> N-Acetyl-L-glutamate 5-phosphate. ATP + N-Acetyl-L-glutamate <=> ADP + N-Acetyl-L-glutamate 5-phosphate (R02649, EC 2.7.2.8). Catalysed by acetylglutamate kinase: argB (CLSA_c07160).
  3-Phospho-D-glycerate <=> 3-Phospho-D-glyceroyl phosphate. ATP + 3-Phospho-D-glycerate <=> ADP + 3-Phospho-D-glyceroyl phosphate (R01512, EC 2.7.2.3). Catalysed by phosphoglycerate kinase: pgk (CLSA_c40420).
  3-Phospho-D-glycerate <=> 3-Phosphonooxypyruvate. 3-Phospho-D-glycerate + NAD+ <=> 3-Phosphonooxypyruvate + NADH + H+ (R01513, EC 1.1.1.95). Catalysed by D-3-phosphoglycerate dehydrogenase / 2-oxoglutarate reductase: serA (CLSA_c43970).
  L-Serine <=> Pyruvate. L-Serine <=> Pyruvate + Ammonia (R00220, EC 4.3.1.17, 4.3.1.19). Catalysed by L-serine dehydratase: sdhB (CLSA_c07250), sdaAA (CLSA_c07260); threonine dehydratase: ilvA (CLSA_c28180).
  L-Serine <=> O-Phospho-L-serine. O-Phospho-L-serine + H2O <=> L-Serine + Orthophosphate (R00582, EC 3.1.3.3). Catalysed by phosphoserine phosphatase: pspA (CLSA_c23660).
  O-Phospho-L-serine <=> 3-Phosphonooxypyruvate. O-Phospho-L-serine + 2-Oxoglutarate <=> 3-Phosphonooxypyruvate + L-Glutamate (R04173, EC 2.6.1.52). Catalysed by phosphoserine aminotransferase: serC (CLSA_c07090).
  L-Cystathionine <=> L-Homocysteine. L-Cystathionine + H2O <=> L-Homocysteine + Ammonia + Pyruvate (R01286, EC 4.4.1.13). Catalysed by cysteine-S-conjugate beta-lyase: metC (CLSA_c02840).
  L-Homocysteine <=> L-Methionine. 5-Methyltetrahydrofolate + L-Homocysteine <=> Tetrahydrofolate + L-Methionine (R00946, EC 2.1.1.13). Catalysed by 5-methyltetrahydrofolate--homocysteine methyltransferase: metH (CLSA_c30720); methionine synthase / methylenetetrahydrofolate reductase (NADH): CLSA_c17710.
  2-(2'-Methylthio)ethylmalic acid <=> 3-(2'-Methylthio)ethylmalic acid (R08620, EC 4.2.1.170). Catalysed by 3-isopropylmalate/(R)-2-methylmalate dehydratase large subunit: leuC1.
  2-Oxo-5-methylthiopentanoic acid <=> Homomethionine. 2-Oxo-5-methylthiopentanoic acid + L-Amino acid <=> Homomethionine + 2-Oxo acid (R08622, EC 2.6.1.-). Catalysed by branched-chain amino acid aminotransferase: ilvE2, CLSA_c39860.
  L-Homocysteine <=> L-Methionine. S-Methyl-L-methionine + L-Homocysteine <=> 2 L-Methionine (R11063, EC 2.1.1.10). Catalysed by homocysteine S-methyltransferase: ybgG (CLSA_c24700).
  D-Glycerate <=> 2-Phospho-D-glycerate. D-Glycerate + ATP <=> 2-Phospho-D-glycerate + ADP (R08572, EC 2.7.1.165). Catalysed by glycerate 2-kinase: glxK (CLSA_c11690).
  2-Phospho-D-glycerate <=> Phosphoenolpyruvate. 2-Phospho-D-glycerate <=> Phosphoenolpyruvate + H2O (R00658, EC 4.2.1.11). Catalysed by enolase 1/2/3: eno (CLSA_c40370).
  2-Phospho-D-glycerate <=> 3-Phospho-D-glycerate (R01518, EC 5.4.2.12). Catalysed by 2,3-bisphosphoglycerate-independent phosphoglycerate mutase: gpmI (CLSA_c40400).
  Ammonia <=> L-Glutamine. L-Glutamine + H2O <=> L-Glutamate + Ammonia (R00256, EC 6.3.5.5). Catalysed by carbamoyl-phosphate synthase large subunit: carB; carbamoyl-phosphate synthase small subunit: carA.
  L-Proline <=> (S)-1-Pyrroline-5-carboxylate. L-Proline + NAD+ <=> (S)-1-Pyrroline-5-carboxylate + NADH + H+ (R01248, EC 1.5.1.2). Catalysed by pyrroline-5-carboxylate reductase: proC1 (CLSA_c05490), proC2 (CLSA_c45260).
  L-Proline <=> (S)-1-Pyrroline-5-carboxylate. L-Proline + NADP+ <=> (S)-1-Pyrroline-5-carboxylate + NADPH + H+ (R01251, EC 1.5.1.2). Catalysed by pyrroline-5-carboxylate reductase: proC1, proC2.
  ATP + Glycerol <=> ADP + sn-Glycerol 3-phosphate (R00847, EC 2.7.1.30). Catalysed by glycerol kinase: glpK (CLSA_c28310).
  Links D-Glyceraldehyde and D-Glycerate. D-Glyceraldehyde + NAD+ + H2O <=> D-Glycerate + NADH + H+ (R01752, EC 1.2.1.3). Catalysed by aldehyde dehydrogenase (NAD+): ywdH.
  Links Triacylglycerol and 1,2-Diacyl-sn-glycerol. Triacylglycerol + H2O <=> 1,2-Diacyl-sn-glycerol + Fatty acid (R02250, EC 3.1.1.3). Catalysed by triacylglycerol lipase: estA (CLSA_c38130), CLSA_c42660.
  CDP-diacylglycerol <=> Phosphatidylserine. CDP-diacylglycerol + L-Serine <=> CMP + Phosphatidylserine (R01800, EC 2.7.8.8). Catalysed by CDP-diacylglycerol---serine O-phosphatidyltransferase: CLSA_c40610.
  Phosphatidylserine <=> Phosphatidylethanolamine. Phosphatidylserine <=> Phosphatidylethanolamine + CO2 (R02055, EC 4.1.1.65). Catalysed by phosphatidylserine decarboxylase: psd1 (CLSA_c00320), psd2 (CLSA_c25280).
  Phosphatidate <=> CDP-diacylglycerol. CTP + Phosphatidate <=> Diphosphate + CDP-diacylglycerol (R01799, EC 2.7.7.41). Catalysed by phosphatidate cytidylyltransferase: cdsA (CLSA_c14150).
  Phosphatidate <=> 1-Acyl-sn-glycerol 3-phosphate. Phosphatidate + CoA <=> 1-Acyl-sn-glycerol 3-phosphate + Acyl-CoA (R02241, EC 2.3.1.51). Catalysed by 1-acyl-sn-glycerol-3-phosphate acyltransferase: CLSA_c26230, plsD (CLSA_c40530), plsC (CLSA_c44650).
  Phosphatidylcholine <=> 1,2-Diacyl-sn-glycerol. Phosphatidylcholine + H2O <=> 1,2-Diacyl-sn-glycerol + Choline phosphate (R01312, EC 3.1.4.3). Catalysed by phospholipase C: CLSA_c24270.
  1,2-Diacyl-sn-glycerol <=> Phosphatidate. ATP + 1,2-Diacyl-sn-glycerol <=> ADP + Phosphatidate (R02240, EC 2.7.1.107). Catalysed by diacylglycerol kinase (ATP): CLSA_c10990.
  Phosphatidylethanolamine <=> 1,2-Diacyl-sn-glycerol. Phosphatidylethanolamine + H2O <=> 1,2-Diacyl-sn-glycerol + Ethanolamine phosphate (R02052, EC 3.1.4.3). Catalysed by phospholipase C: CLSA_c24270.
  ADP <=> ATP. ATP + NDP <=> ADP + Nucleoside triphosphate (R00331, EC 2.7.4.6). Catalysed by nucleoside-diphosphate kinase: ndk (CLSA_c11340).
  L-Glutamate 5-semialdehyde <=> L-Glutamyl 5-phosphate. L-Glutamate 5-semialdehyde + Orthophosphate + NADP+ <=> L-Glutamyl 5-phosphate + NADPH + H+ (R03313, EC 1.2.1.41). Catalysed by glutamate-5-semialdehyde dehydrogenase: proA (CLSA_c00400).
  N-Acetyl-L-glutamate 5-semialdehyde <=> N-Acetyl-L-glutamate 5-phosphate. N-Acetyl-L-glutamate 5-semialdehyde + Orthophosphate + NADP+ <=> N-Acetyl-L-glutamate 5-phosphate + NADPH + H+ (R03443, EC 1.2.1.38). Catalysed by N-acetyl-gamma-glutamyl-phosphate reductase: argC (CLSA_c07180).
  S-Adenosylmethioninamine + Putrescine <=> Spermidine. S-Adenosylmethioninamine + Putrescine <=> 5'-Methylthioadenosine + Spermidine (R01920, EC 2.5.1.16). Catalysed by spermidine synthase: speE (CLSA_c07760).
  sn-Glycerol 3-phosphate <=> Glycerone phosphate. sn-Glycerol 3-phosphate + NAD+ <=> Glycerone phosphate + NADH + H+ (R00842, EC 1.1.1.94). Catalysed by glycerol-3-phosphate dehydrogenase (NAD(P)+): gpsA1 (CLSA_c13560), gpsA2 (CLSA_c18100).
  sn-Glycerol 3-phosphate <=> Glycerone phosphate. sn-Glycerol 3-phosphate + NADP+ <=> Glycerone phosphate + NADPH + H+ (R00844, EC 1.1.1.94). Catalysed by glycerol-3-phosphate dehydrogenase (NAD(P)+): gpsA1, gpsA2.
  sn-Glycerol 3-phosphate <=> Glycerone phosphate. sn-Glycerol 3-phosphate + FAD <=> Glycerone phosphate + FADH2 (R00848, EC 1.1.5.3). Catalysed by glycerol-3-phosphate dehydrogenase: CLSA_c28300.
  sn-Glycerol 3-phosphate <=> 1-Acyl-sn-glycerol 3-phosphate. Acyl phosphate + sn-Glycerol 3-phosphate <=> 1-Acyl-sn-glycerol 3-phosphate + Orthophosphate (R12241, EC 2.3.1.275). Catalysed by acyl phosphate:glycerol-3-phosphate acyltransferase: plsY (CLSA_c21310).
  D-Ribulose 5-phosphate <=> D-Xylulose 5-phosphate (R01529, EC 5.1.3.1). Catalysed by ribulose-phosphate 3-epimerase: rpe (CLSA_c13740).
  D-Fructose 6-phosphate <=> D-Fructose 1,6-bisphosphate. ATP + D-Fructose 6-phosphate <=> ADP + D-Fructose 1,6-bisphosphate (R00756, EC 2.7.1.11). Catalysed by 6-phosphofructokinase 1: pfkA (CLSA_c42910); ATP-dependent phosphofructokinase / diphosphate-dependent phosphofructokinase: pfkA2 (CLSA_c12430), pfp (CLSA_c40070).
  D-Fructose 1,6-bisphosphate <=> Glycerone phosphate + D-Glyceraldehyde 3-phosphate (R01068, EC 4.1.2.13). Catalysed by fructose-bisphosphate aldolase, class II: iolJ (CLSA_c12110), fba (CLSA_c23500).
  D-Glyceraldehyde 3-phosphate <=> Glycerone phosphate (R01015, EC 5.3.1.1). Catalysed by triosephosphate isomerase (TIM): tpiA (CLSA_c40410).
  D-Glyceraldehyde 3-phosphate <=> 3-Phospho-D-glyceroyl phosphate. D-Glyceraldehyde 3-phosphate + Orthophosphate + NAD+ <=> 3-Phospho-D-glyceroyl phosphate + NADH + H+ (R01061, EC 1.2.1.12). Catalysed by glyceraldehyde 3-phosphate dehydrogenase (phosphorylating): gap (CLSA_c40430).
  D-Glyceraldehyde 3-phosphate + D-Fructose 6-phosphate <=> D-Erythrose 4-phosphate + D-Xylulose 5-phosphate. D-Fructose 6-phosphate + D-Glyceraldehyde 3-phosphate <=> D-Erythrose 4-phosphate + D-Xylulose 5-phosphate (R01067, EC 2.2.1.1). Catalysed by transketolase: tkt1 (CLSA_c07600), tkt2 (CLSA_c32970), CLSA_c38360, CLSA_c38370, CLSA_c43110, CLSA_c43120.
  D-Glyceraldehyde 3-phosphate + Sedoheptulose 7-phosphate <=> D-Xylulose 5-phosphate + D-Ribose 5-phosphate. Sedoheptulose 7-phosphate + D-Glyceraldehyde 3-phosphate <=> D-Ribose 5-phosphate + D-Xylulose 5-phosphate (R01641, EC 2.2.1.1). Catalysed by transketolase: tkt1, tkt2, CLSA_c38360, CLSA_c38370, CLSA_c43110, CLSA_c43120.
  D-Ribose 5-phosphate <=> 5-Phospho-alpha-D-ribose 1-diphosphate. ATP + D-Ribose 5-phosphate <=> AMP + 5-Phospho-alpha-D-ribose 1-diphosphate (R01049, EC 2.7.6.1). Catalysed by ribose-phosphate pyrophosphokinase: prs1 (CLSA_c01070), CLSA_c15780, prs2 (CLSA_c25790).
  D-Ribose 5-phosphate <=> D-Ribulose 5-phosphate (R01056, EC 5.3.1.6). Catalysed by ribose 5-phosphate isomerase A: rpiA (CLSA_c10260); ribose 5-phosphate isomerase B: ywlF1 (CLSA_c05040), ywlF2 (CLSA_c10220).
  D-Glyceraldehyde 3-phosphate + Sedoheptulose 7-phosphate <=> D-Erythrose 4-phosphate + D-Fructose 6-phosphate. Sedoheptulose 7-phosphate + D-Glyceraldehyde 3-phosphate <=> D-Erythrose 4-phosphate + D-Fructose 6-phosphate (R08575, EC 2.2.1.2). Catalysed by transaldolase: tal1 (CLSA_c07590), tal2 (CLSA_c32980), tal3 (CLSA_c38350).
  D-Fructose 6-phosphate <=> D-Fructose 1,6-bisphosphate. D-Fructose 1,6-bisphosphate + H2O <=> D-Fructose 6-phosphate + Orthophosphate (R00762, EC 3.1.3.11). Catalysed by fructose-1,6-bisphosphatase III: fbp (CLSA_c07060).
  D-Fructose 6-phosphate <=> D-Fructose 1,6-bisphosphate. Diphosphate + D-Fructose 6-phosphate <=> Orthophosphate + D-Fructose 1,6-bisphosphate (R00764, EC 2.7.1.90). Catalysed by ATP-dependent phosphofructokinase / diphosphate-dependent phosphofructokinase: pfkA2, pfp.
  Indole <=> L-Tryptophan. L-Serine + Indole <=> L-Tryptophan + H2O (R00674, EC 4.2.1.20). Catalysed by tryptophan synthase alpha chain: trpA; tryptophan synthase beta chain: trpB.
  S-Adenosyl-L-methionine <=> S-Adenosylmethioninamine. S-Adenosyl-L-methionine + H+ <=> S-Adenosylmethioninamine + CO2 (R00178, EC 4.1.1.50). Catalysed by S-adenosylmethionine decarboxylase: speD (CLSA_c07740).
  L-Arginine <=> Agmatine. L-Arginine <=> Agmatine + CO2 (R00566, EC 4.1.1.19). Catalysed by arginine decarboxylase: speA (CLSA_c07750).
  Agmatine <=> Putrescine. Agmatine + H2O <=> Putrescine + Urea (R01157, EC 3.5.3.11). Catalysed by agmatinase: speB (CLSA_c08490).
  Agmatine <=> N1-[(S)-3-amino-3-carboxypropyl]agmatine. N1-[(S)-3-amino-3-carboxypropyl]agmatine + NADP+ + H2O <=> Agmatine + L-Aspartate 4-semialdehyde + NADPH + H+ (R13291, EC 1.5.1.55). Catalysed by carboxyaminopropylagmatine dehydrogenase: CLSA_c07770.
  N1-[(S)-3-amino-3-carboxypropyl]agmatine <=> N1-(3-Aminopropyl)agmatine. N1-[(S)-3-amino-3-carboxypropyl]agmatine <=> N1-(3-Aminopropyl)agmatine + CO2 (R13284, EC 4.1.1.127). Catalysed by carboxyaminopropylagmatine decarboxylase: nspC (CLSA_c07790).
  Prephenate <=> 3-(4-Hydroxyphenyl)pyruvate. Prephenate + NAD+ <=> 3-(4-Hydroxyphenyl)pyruvate + CO2 + NADH + H+ (R01728, EC 1.3.1.12). Catalysed by prephenate dehydrogenase: tyrA (CLSA_c06890).
  Isocitrate <=> Oxalosuccinate. Isocitrate + NADP+ <=> Oxalosuccinate + NADPH + H+ (R01899, EC 1.1.1.42). Catalysed by isocitrate dehydrogenase: icd (CLSA_c11660).
  Oxalosuccinate <=> 2-Oxoglutarate. Oxalosuccinate <=> 2-Oxoglutarate + CO2 (R00268, EC 1.1.1.42). Catalysed by isocitrate dehydrogenase: icd.
  (S)-Malate <=> Fumarate. (S)-Malate <=> Fumarate + H2O (R01082, EC 4.2.1.2). Catalysed by fumarate hydratase subunit alpha: CLSA_c02400; fumarate hydratase subunit beta: fumB (CLSA_c02410).
  D-Glucose 1-phosphate <=> alpha-D-Glucose 6-phosphate (R00959, EC 5.4.2.2). Catalysed by phosphoglucomutase: pgcA1 (CLSA_c12290), pgcA2 (CLSA_c42240).
  alpha-D-Glucose 6-phosphate <=> beta-D-Glucose 6-phosphate (R02739, EC 5.3.1.9). Catalysed by glucose-6-phosphate isomerase: pgi (CLSA_c03710).
  D-Glucono-1,5-lactone 6-phosphate <=> 6-Phospho-D-gluconate. D-Glucono-1,5-lactone 6-phosphate + H2O <=> 6-Phospho-D-gluconate (R02035, EC 3.1.1.31). Catalysed by 6-phosphogluconolactonase: pgl (CLSA_c31880).
  alpha-D-Glucose 6-phosphate <=> beta-D-Fructose 6-phosphate (R02740, EC 5.3.1.9). Catalysed by glucose-6-phosphate isomerase: pgi.
  alpha-D-Glucose 6-phosphate <=> D-Fructose 6-phosphate (R13199, EC 5.3.1.9). Catalysed by glucose-6-phosphate isomerase: pgi.
  D-Glucose 1-phosphate <=> D-Glucose 6-phosphate (R08639, EC 5.4.2.2). Catalysed by phosphoglucomutase: pgcA1, pgcA2.
  D-Glucose 6-phosphate <=> D-Glucose. ATP + D-Glucose <=> ADP + D-Glucose 6-phosphate (R00299, EC 2.7.1.2). Catalysed by glucokinase: glcK (CLSA_c43480).
  D-Glucose 6-phosphate <=> D-Fructose 6-phosphate (R00771, EC 5.3.1.9). Catalysed by glucose-6-phosphate isomerase: pgi.
  myo-Inositol <=> 2,4,6/3,5-Pentahydroxycyclohexanone. myo-Inositol + NAD+ <=> 2,4,6/3,5-Pentahydroxycyclohexanone + NADH + H+ (R01183, EC 1.1.1.18). Catalysed by myo-inositol 2-dehydrogenase / D-chiro-inositol 1-dehydrogenase: yrbE1 (CLSA_c12150).
  Starch <=> D-Glucose 1-phosphate. Starch + Orthophosphate <=> Amylose + D-Glucose 1-phosphate (R02111, EC 2.4.1.1). Catalysed by glycogen phosphorylase: glgP1 (CLSA_c11260), glgP2 (CLSA_c43800); 4-alpha-glucanotransferase: malQ (CLSA_c11250); pullulanase: pulA (CLSA_c38550).
  Starch <=> Maltose + Dextrin. Starch <=> Dextrin + Maltose (R02112, EC 3.2.1.1, 3.2.1.133). Catalysed by alpha-amylase: amyS (CLSA_c28100), amyA (CLSA_c41560); cyclomaltodextrinase / maltogenic alpha-amylase / neopullulanase: CLSA_c38560, CLSA_c43790.
  Maltodextrin <=> Maltose. Maltodextrin + H2O <=> Maltose (R11262, EC 3.2.1.1, 3.2.1.133). Catalysed by alpha-amylase: amyS, amyA; cyclomaltodextrinase / maltogenic alpha-amylase / neopullulanase: CLSA_c38560, CLSA_c43790.
  L-Homoserine <=> O-Succinyl-L-homoserine. Succinyl-CoA + L-Homoserine <=> CoA + O-Succinyl-L-homoserine (R01777, EC 2.3.1.46). Catalysed by homoserine O-succinyltransferase/O-acetyltransferase: metA (CLSA_c31870).
  O-Succinyl-L-homoserine <=> Succinate + L-Cystathionine. O-Succinyl-L-homoserine + L-Cysteine <=> L-Cystathionine + Succinate (R03260, EC 2.5.1.48). Catalysed by cystathionine gamma-synthase: CLSA_c02830.
  L-Threonine <=> Glycine. L-Threonine <=> Glycine + Acetaldehyde (R00751, EC 4.1.2.48). Catalysed by threonine aldolase: ltaE (CLSA_c38790).
  L-Threonine <=> 2-Oxobutanoate. L-Threonine <=> 2-Oxobutanoate + Ammonia (R00996, EC 4.3.1.19). Catalysed by threonine dehydratase: ilvA.
  Penicillin <=> 6-Aminopenicillanate. Penicillin + H2O <=> Carboxylate + 6-Aminopenicillanate (R02170, EC 3.5.1.11). Catalysed by penicillin V amidase: CLSA_c09530.
  Aminofructose 6-phosphate <=> Iminoerythrose 4-phosphate. Aminofructose 6-phosphate + D-Ribose 5-phosphate <=> Iminoerythrose 4-phosphate + Sedoheptulose 7-phosphate (R06590, EC 2.2.1.1). Catalysed by transketolase: tkt1, tkt2, CLSA_c38360, CLSA_c38370, CLSA_c43110, CLSA_c43120.
  AMP <=> ADP. ATP + AMP <=> 2 ADP (R00127, EC 2.7.4.3). Catalysed by adenylate kinase: adk (CLSA_c02230).
  IMP <=> 1-(5'-Phosphoribosyl)-5-formamido-4-imidazolecarboxamide. IMP + H2O <=> 1-(5'-Phosphoribosyl)-5-formamido-4-imidazolecarboxamide (R01127, EC 3.5.4.10). Catalysed by phosphoribosylaminoimidazolecarboxamide formyltransferase / IMP cyclohydrolase: CLSA_c13020, CLSA_c35960.
  IMP <=> Xanthosine 5'-phosphate. IMP + NAD+ + H2O <=> Xanthosine 5'-phosphate + NADH + H+ (R01130, EC 1.1.1.205). Catalysed by IMP dehydrogenase: guaB (CLSA_c03680).
  Xanthosine 5'-phosphate <=> Xanthine. Xanthosine 5'-phosphate + Diphosphate <=> Xanthine + 5-Phospho-alpha-D-ribose 1-diphosphate (R02142, EC 2.4.2.22, 2.4.2.8). Catalysed by hypoxanthine phosphoribosyltransferase: CLSA_c01370, hpt (CLSA_c11390); xanthine phosphoribosyltransferase: xpt (CLSA_c25920).
  Xanthosine 5'-phosphate <=> Xanthosine. Xanthosine 5'-phosphate + H2O <=> Xanthosine + Orthophosphate (R02719, EC 3.1.3.5). Catalysed by 5'/3'-nucleotidase: surE (CLSA_c24660); 2',3'-cyclic-nucleotide 2'-phosphodiesterase / 3'-nucleotidase / 5'-nucleotidase: CLSA_c06740.
  Xanthosine <=> Xanthine. Xanthosine + Orthophosphate <=> Xanthine + alpha-D-Ribose 1-phosphate (R02297, EC 2.4.2.1). Catalysed by purine-nucleoside phosphorylase: punA (CLSA_c32540); purine-nucleoside phosphorylase: deoD (CLSA_c38660); purine/pyrimidine-nucleoside phosphorylase: CLSA_c27540.
  L-Asparagine <=> L-Aspartate. L-Asparagine + H2O <=> L-Aspartate + Ammonia (R00485, EC 3.5.1.1). Catalysed by L-asparaginase: ansA (CLSA_c27910).
  Sulfate <=> Adenylyl sulfate. ATP + Sulfate <=> Diphosphate + Adenylyl sulfate (R00529, EC 2.7.7.4). Catalysed by sulfate adenylyltransferase subunit 1: cysN (CLSA_c38920); sulfate adenylyltransferase subunit 2: cysD (CLSA_c38930).
  L-Asparagine <=> L-Aspartate. ATP + L-Aspartate + L-Glutamine + H2O <=> AMP + Diphosphate + L-Asparagine + L-Glutamate (R00578, EC 6.3.5.4). Catalysed by asparagine synthase (glutamine-hydrolysing): asnO (CLSA_c12790), CLSA_c18850, CLSA_c24850, CLSA_c28400.
  (S)-Lactate <=> Pyruvate. (S)-Lactate + NAD+ <=> Pyruvate + NADH + H+ (R00703, EC 1.1.1.27). Catalysed by L-lactate dehydrogenase: ldh1 (CLSA_c12580), ldh2 (CLSA_c31640), ldh3 (CLSA_c43720).
  Ethanol <=> Acetaldehyde. Ethanol + NAD+ <=> Acetaldehyde + NADH + H+ (R00754, EC 1.1.1.1). Catalysed by S-(hydroxymethyl)glutathione dehydrogenase / alcohol dehydrogenase: adhB (CLSA_c28950); acetaldehyde dehydrogenase / alcohol dehydrogenase: adhE (CLSA_c03350).
  5-Phosphoribosylamine <=> 5-Phospho-alpha-D-ribose 1-diphosphate. 5-Phosphoribosylamine + Diphosphate + L-Glutamate <=> L-Glutamine + 5-Phospho-alpha-D-ribose 1-diphosphate + H2O (R01072, EC 2.4.2.14). Catalysed by amidophosphoribosyltransferase: purF (CLSA_c12990).
  L-Leucine <=> 4-Methyl-2-oxopentanoate. L-Leucine + 2-Oxoglutarate <=> 4-Methyl-2-oxopentanoate + L-Glutamate (R01090, EC 2.6.1.42). Catalysed by branched-chain amino acid aminotransferase: ilvE2, CLSA_c39860.
  Butanoyl-CoA <=> Crotonoyl-CoA. Butanoyl-CoA + FAD <=> FADH2 + Crotonoyl-CoA (R01175, EC 1.3.8.1). Catalysed by butyryl-CoA dehydrogenase: bcd1 (CLSA_c03570), bcd4 (CLSA_c40890).
  alpha-D-Glucose <=> beta-D-Glucose (R01602, EC 5.1.3.3). Catalysed by aldose 1-epimerase: mro (CLSA_c07460).
  beta-D-Glucose <=> beta-D-Glucose 6-phosphate. ATP + beta-D-Glucose <=> ADP + beta-D-Glucose 6-phosphate (R01600, EC 2.7.1.2). Catalysed by glucokinase: glcK.
  Apo-[acyl-carrier protein] <=> Acyl-carrier protein. CoA + Apo-[acyl-carrier protein] <=> Adenosine 3',5'-bisphosphate + Acyl-carrier protein (R01625, EC 2.7.8.7). Catalysed by holo-[acyl-carrier protein] synthase: acpS (CLSA_c43180).
  alpha-D-Glucose <=> alpha-D-Glucose 6-phosphate. ATP + alpha-D-Glucose <=> ADP + alpha-D-Glucose 6-phosphate (R01786, EC 2.7.1.2). Catalysed by glucokinase: glcK.
  N-Acetylornithine <=> N-Acetyl-L-glutamate 5-semialdehyde. N-Acetylornithine + 2-Oxoglutarate <=> N-Acetyl-L-glutamate 5-semialdehyde + L-Glutamate (R02283, EC 2.6.1.11). Catalysed by acetylornithine/N-succinyldiaminopimelate aminotransferase: argD (CLSA_c07150).
  Prunasin <=> Mandelonitrile. Prunasin + H2O <=> Mandelonitrile + D-Glucose (R02558, EC 3.2.1.21). Catalysed by beta-glucosidase: bglB, CLSA_c36750.
  (R,R)-Butane-2,3-diol <=> (R)-Acetoin. (R,R)-Butane-2,3-diol + NAD+ <=> (R)-Acetoin + NADH + H+ (R02946, EC 1.1.1.4). Catalysed by (R,R)-butanediol dehydrogenase / meso-butanediol dehydrogenase / diacetyl reductase: bdhA (CLSA_c40760).
  Prunasin <=> Amygdalin. Prunasin + D-Glucose <=> Amygdalin + H2O (R02985, EC 3.2.1.21). Catalysed by beta-glucosidase: bglB, CLSA_c36750.
  (S)-3-Hydroxybutanoyl-CoA <=> Crotonoyl-CoA. (S)-3-Hydroxybutanoyl-CoA <=> Crotonoyl-CoA + H2O (R03026, EC 4.2.1.150). Catalysed by short-chain-enoyl-CoA hydratase: crt1 (CLSA_c03560), crt2 (CLSA_c40910).
  (S)-2-Methylbutanoyl-CoA <=> 2-Methylbut-2-enoyl-CoA. (S)-2-Methylbutanoyl-CoA + Acceptor <=> 2-Methylbut-2-enoyl-CoA + Reduced acceptor (R03172, EC 1.3.8.1). Catalysed by butyryl-CoA dehydrogenase: bcd1, bcd4.
  5-Phosphoribosylamine <=> 5'-Phosphoribosylglycinamide. ATP + 5-Phosphoribosylamine + Glycine <=> ADP + Orthophosphate + 5'-Phosphoribosylglycinamide (R04144, EC 6.3.4.13). Catalysed by phosphoribosylamine---glycine ligase: purD (CLSA_c13030).
  5'-Phosphoribosylglycinamide <=> 5'-Phosphoribosyl-N-formylglycinamide. 10-Formyltetrahydrofolate + 5'-Phosphoribosylglycinamide <=> Tetrahydrofolate + 5'-Phosphoribosyl-N-formylglycinamide (R04325, EC 2.1.2.2). Catalysed by phosphoribosylglycinamide formyltransferase 1: purN (CLSA_c13010).
  5'-Phosphoribosyl-N-formylglycinamide <=> 2-(Formamido)-N1-(5'-phosphoribosyl)acetamidine. ATP + 5'-Phosphoribosyl-N-formylglycinamide + L-Glutamine + H2O <=> ADP + Orthophosphate + 2-(Formamido)-N1-(5'-phosphoribosyl)acetamidine + L-Glutamate (R04463, EC 6.3.5.3). Catalysed by phosphoribosylformylglycinamidine synthase: purL (CLSA_c12960).
  2-(Formamido)-N1-(5'-phosphoribosyl)acetamidine <=> Aminoimidazole ribotide. ATP + 2-(Formamido)-N1-(5'-phosphoribosyl)acetamidine <=> ADP + Orthophosphate + Aminoimidazole ribotide (R04208, EC 6.3.3.1). Catalysed by phosphoribosylformylglycinamidine cyclo-ligase: purM (CLSA_c13000).
  5-Carboxyamino-1-(5-phospho-D-ribosyl)imidazole <=> 1-(5-Phospho-D-ribosyl)-5-amino-4-imidazolecarboxylate (R07405, EC 5.4.99.18). Catalysed by 5-(carboxyamino)imidazole ribonucleotide mutase: purE (CLSA_c12970).
  1-(5-Phospho-D-ribosyl)-5-amino-4-imidazolecarboxylate <=> 1-(5'-Phosphoribosyl)-5-amino-4-(N-succinocarboxamide)-imidazole. ATP + 1-(5-Phospho-D-ribosyl)-5-amino-4-imidazolecarboxylate + L-Aspartate <=> ADP + Orthophosphate + 1-(5'-Phosphoribosyl)-5-amino-4-(N-succinocarboxamide)-imidazole (R04591, EC 6.3.2.6). Catalysed by phosphoribosylaminoimidazole-succinocarboxamide synthase: purC (CLSA_c12980).
  1-(5'-Phosphoribosyl)-5-amino-4-(N-succinocarboxamide)-imidazole <=> 1-(5'-Phosphoribosyl)-5-amino-4-imidazolecarboxamide. 1-(5'-Phosphoribosyl)-5-amino-4-(N-succinocarboxamide)-imidazole <=> Fumarate + 1-(5'-Phosphoribosyl)-5-amino-4-imidazolecarboxamide (R04559, EC 4.3.2.2). Catalysed by adenylosuccinate lyase: purB (CLSA_c14590).
  1-(5'-Phosphoribosyl)-5-amino-4-imidazolecarboxamide <=> 1-(5'-Phosphoribosyl)-5-formamido-4-imidazolecarboxamide. 10-Formyltetrahydrofolate + 1-(5'-Phosphoribosyl)-5-amino-4-imidazolecarboxamide <=> Tetrahydrofolate + 1-(5'-Phosphoribosyl)-5-formamido-4-imidazolecarboxamide (R04560, EC 2.1.2.3). Catalysed by phosphoribosylaminoimidazolecarboxamide formyltransferase / IMP cyclohydrolase: CLSA_c13020, CLSA_c35960.
  meso-2,3-Butanediol <=> (S)-Acetoin. meso-2,3-Butanediol + NAD+ <=> (S)-Acetoin + NADH + H+ (R10504, EC 1.1.1.-). Catalysed by (R,R)-butanediol dehydrogenase / meso-butanediol dehydrogenase / diacetyl reductase: bdhA.
  Links Sinigrin and Sinigrin-6-phosphate. Sinigrin + Protein N(pi)-phospho-L-histidine <=> Sinigrin-6-phosphate + Protein histidine (R13791, EC 2.7.1.-). Catalysed by beta-glucoside PTS system EIICBA component: CLSA_c17860.
  UDP-glucose <=> D-Glucose 1-phosphate. UTP + D-Glucose 1-phosphate <=> Diphosphate + UDP-glucose (R00289, EC 2.7.7.9). Catalysed by UTP--glucose-1-phosphate uridylyltransferase: gtaB (CLSA_c41230), yngB (CLSA_c42220).
  D-Fructose <=> D-Fructose 6-phosphate. ATP + D-Fructose <=> ADP + D-Fructose 6-phosphate (R00760, EC 2.7.1.4). Catalysed by fructokinase: ydjE (CLSA_c44270).
  Sucrose <=> D-Fructose. Sucrose + H2O <=> D-Fructose + D-Glucose (R00801, EC 3.2.1.26). Catalysed by beta-fructofuranosidase: sacA2 (CLSA_c44280).
  Sinigrin-6-phosphate + H2O <=> Allyl isothiocyanate + Sulfate + D-Glucose 6-phosphate (R13792, EC 3.2.1.86). Catalysed by 6-phospho-beta-glucosidase: bglA1 (CLSA_c09820), bglC1 (CLSA_c09920), abgA (CLSA_c15060), bglH (CLSA_c36110), bglC2 (CLSA_c41400).

Other genes on the map
  ppdK (CLSA_c11040): pyruvate, phosphate dikinase PpdK [K01006; EC 2.7.9.1]
  plsX (CLSA_c13890): phosphate acyltransferase PlsX [K03621; EC 2.3.1.274]

Modules complete in this genome
  Valine/isoleucine biosynthesis, pyruvate => valine / 2-oxobutanoate => isoleucine (M00019)
  Cysteine biosynthesis, serine => cysteine (M00021)
  Tryptophan biosynthesis, chorismate => tryptophan (M00023)
  Histidine biosynthesis, PRPP => histidine (M00026)
  Pantothenate biosynthesis, valine/L-aspartate => pantothenate (M00119)
  Threonine biosynthesis, aspartate => homoserine => threonine (M00018)
  Leucine biosynthesis, 2-oxoisovalerate => 2-oxoisocaproate (M00432)
  dTDP-L-Rha biosynthesis, Glc-1P => dTDP-L-Rha (M00793)
